One subsystem of BiGGr 562_30350, a genome-scale metabolic model of Escherichia coli (genome 562.30350): 39 reactions and 39 genes.
The model file names no subsystems; reactions are grouped by the subsystem or pathway that their identifiers have in BiGG, VMH, KEGG or MetaCyc, so a group may be only a fragment of its pathway.

reaction | equation | compartment | EC | gene rule | PMID
acetylornithine deacetylase | N(2)-acetyl-L-ornithine + H2O => acetate + L-ornithinium(1+) | cytosol | 3.5.1.14, 3.5.1.16 | FIEJCOKB_04536 | -
ornithine carbamoyltransferase | carbamoyl phosphate(2-) + L-ornithinium(1+) <=> L-citrulline + hydron + phosphate | cytosol | - | FIEJCOKB_04194 or FIEJCOKB_04194 | -
argininosuccinate synthase | L-aspartate(1-) + ATP(4-) + L-citrulline => adenosine 5'-monophosphate(2-) + (N(omega)-L-arginino)succinate(1-) + hydron + diphosphate(3-) | cytosol | 6.3.4.5 | FIEJCOKB_00543 | -
argininosuccinate lyase | (N(omega)-L-arginino)succinate(1-) <=> L-argininium(1+) + fumarate(2-) | cytosol | 4.3.2.1 | FIEJCOKB_04533 | -
arginine decarboxylase | L-argininium(1+) + hydron => agmatinium(2+) + CO2 | cytosol | 4.1.1.19 | FIEJCOKB_04344 | -
agmatinase | agmatinium(2+) + H2O => 1,4-butanediammonium + carbamimidic acid | cytosol | 3.5.3.11 | FIEJCOKB_00890 | -
Putrescine Transaminase | 2-oxoglutarate(2-) + 1,4-butanediammonium => 4-ammoniobutanal + L-glutamate(1-) | cytosol | 2.6.1.29, 2.6.1.82 | FIEJCOKB_00635 | -
Aminobutyraldehyde dehydrogenase | 4-ammoniobutanal + H2O + NAD(1-) => gamma-aminobutyric acid + 2 hydron + NADH(2-) | cytosol | 1.2.1.-, 1.2.1.19, 1.2.1.3 | FIEJCOKB_02387 | -
4-aminobutyrate transaminase | gamma-aminobutyric acid + 2-oxoglutarate(2-) => L-glutamate(1-) + 4-oxobutanoate | cytosol | 2.6.1.19 | FIEJCOKB_01187 | -
acetylornithine transaminase | N(2)-acetyl-L-ornithine + 2-oxoglutarate(2-) <=> 2-acetamido-5-oxopentanoate + L-glutamate(1-) | cytosol | 2.6.1.11 | FIEJCOKB_02141 or FIEJCOKB_00357 or FIEJCOKB_01187 | -
N-acetyl-g-glutamyl-phosphate reductase | 2-acetamido-5-oxopentanoate + NADP(3-) + phosphate <=> N-acetyl-L-gamma-glutamyl phosphate(3-) + hydron + NADPH(4-) | cytosol | 1.2.1.38 | FIEJCOKB_04535 | -
glutamate-5-semialdehyde dehydrogenase | L-gamma-glutamyl phosphate(2-) + hydron + NADPH(4-) => L-glutamic 5-semialdehyde zwitterion + NADP(3-) + phosphate | cytosol | 1.2.1.41 | FIEJCOKB_03695 | -
L-glutamate 5-semialdehyde dehydratase (spontaneous) | L-glutamic 5-semialdehyde zwitterion => H2O + hydron + (S)-1-pyrroline-5-carboxylate | cytosol | - | none (spontaneous) | -
adenosylmethionine decarboxylase | (S)-S-adenosyl-L-methionine + hydron => S-adenosylmethioninaminium + CO2 | cytosol | 4.1.1.50 | FIEJCOKB_03865 | -
spermidine synthase | S-adenosylmethioninaminium + 1,4-butanediammonium => 5'-S-methyl-5'-thioadenosine + hydron + spermidine(3+) | cytosol | 2.5.1.16 | FIEJCOKB_03864 | -
methylthioadenosine nucleosidase | 5'-S-methyl-5'-thioadenosine + H2O => S-methyl-5-thio-D-ribofuranose + adenine | cytosol | 3.2.2.16, 3.2.2.9 | FIEJCOKB_03817 | -
pyrroline-5-carboxylate reductase | 2 hydron + NADPH(4-) + (S)-1-pyrroline-5-carboxylate => NADP(3-) + L-proline | cytosol | 1.5.1.2 | FIEJCOKB_03595 | -
succinate-semialdehyde dehydrogenase (NADP) | H2O + NADP(3-) + 4-oxobutanoate => 2 hydron + NADPH(4-) + succinate(2-) | cytosol | 1.2.1.16, 1.2.1.79 | FIEJCOKB_02331 or FIEJCOKB_01188 | -
Succinylarginine dihydrolase | 2 H2O + 2 hydron + N(2)-(3-carboxylatopropionyl)-L-arginine(1-) => CO2 + 2 ammonium + N(2)-succinyl-L-ornithinate(1-) | cytosol | 3.5.3.23 | FIEJCOKB_02144 | -
Succinylornithine transaminase | 2-oxoglutarate(2-) + N(2)-succinyl-L-ornithinate(1-) => L-glutamate(1-) + N-succinyl-L-glutamic 5-semialdehyde(2-) | cytosol | 2.6.1.81 | FIEJCOKB_02141 | -
glutamate 5-kinase | ATP(4-) + L-glutamate(1-) => ADP(3-) + L-gamma-glutamyl phosphate(2-) | cytosol | 2.7.2.11 | FIEJCOKB_03696 | -
N-acetylglutamate synthase | acetyl-CoA(4-) + L-glutamate(1-) => N-acetyl-L-glutamate(2-) + coenzyme A(4-) + hydron | cytosol | 2.3.1.1 | FIEJCOKB_00994 | -
acetylglutamate kinase | N-acetyl-L-glutamate(2-) + ATP(4-) => N-acetyl-L-gamma-glutamyl phosphate(3-) + ADP(3-) | cytosol | 2.7.2.8 | FIEJCOKB_04534 | -
Ornithine Decarboxylase | hydron + L-ornithinium(1+) => CO2 + 1,4-butanediammonium | cytosol | 4.1.1.17 | FIEJCOKB_00859 or FIEJCOKB_03307 | -
Gamma-hydroxybutyrate dehydrogenase (NADH) | hydron + NADH(2-) + 4-oxobutanoate <=> Gamma-hydroxybutyrate + NAD(1-) | cytosol | - | GAP | -
succinate-semialdehyde dehydrogenase (NAD) | H2O + NAD(1-) + 4-oxobutanoate => 2 hydron + NADH(2-) + succinate(2-) | cytosol | 1.2.1.16, 1.2.1.24 | FIEJCOKB_02331 | -
1-pyrroline-5-carboxylate dehydrogenase | 2 H2O + NAD(1-) + (S)-1-pyrroline-5-carboxylate => L-glutamate(1-) + hydron + NADH(2-) | cytosol | 1.2.1.88, 1.5.1.12 | FIEJCOKB_02896 | -
Succinylglutamic semialdehyde dehydrogenase | H2O + NAD(1-) + N-succinyl-L-glutamic 5-semialdehyde(2-) => 2 hydron + NADH(2-) + N-(3-carboxylatopropanoyl)-L-glutamate(3-) | cytosol | 1.2.1.71 | FIEJCOKB_02143 | -
Succinylglutamate desuccinylase | H2O + N-(3-carboxylatopropanoyl)-L-glutamate(3-) => L-glutamate(1-) + succinate(2-) | cytosol | 3.5.1.96 | FIEJCOKB_02145 | -
Proline dehydrogenase (q8) | L-proline + ubiquinone-8 => hydron + (S)-1-pyrroline-5-carboxylate + ubiquinol-8 | cytosol | - | FIEJCOKB_02896 | -
Glutathionylspermidine synthetase | ATP(4-) + glutathionate(1-) + spermidine(3+) => ADP(3-) + glutathionylspermidinium(2+) + hydron + phosphate | cytosol | 6.3.1.8, 6.3.1.9 | FIEJCOKB_00730 | -
Glutathionylspermidine amidase | glutathionylspermidinium(2+) + H2O => glutathionate(1-) + spermidine(3+) | cytosol | 3.5.1.-, 3.5.1.78 | FIEJCOKB_00730 | -
Spermidine acetyltransferase | acetyl-CoA(4-) + spermidine(3+) => N(1)-acetylspermidinium(2+) + coenzyme A(4-) + hydron | cytosol | 2.3.1.57 | FIEJCOKB_02309 | -
Spermidine acetyltransferase (N8) | acetyl-CoA(4-) + spermidine(3+) => coenzyme A(4-) + hydron + N(8)-acetylspermidinium(2+) | cytosol | 2.3.1.57, 2.6.1.29 | FIEJCOKB_02309 | -
aminopropylcadaverine synthase | cadaverine(2+) + S-adenosylmethioninaminium => 5'-S-methyl-5'-thioadenosine + hydron + aminopropylcadaverine(3+) | cytosol | 2.5.1, 2.5.1.16 | FIEJCOKB_03864 | -
Arginine succinyltransferase | L-argininium(1+) + succinyl-CoA(5-) => coenzyme A(4-) + hydron + N(2)-(3-carboxylatopropionyl)-L-arginine(1-) | cytosol | 2.3.1.109 | FIEJCOKB_02142 | -
carbamoyl-phosphate synthase (glutamine-hydrolysing) | 2 ATP(4-) + L-glutamine + hydrogencarbonate + H2O => 2 ADP(3-) + carbamoyl phosphate(2-) + L-glutamate(1-) + 2 hydron + phosphate | cytosol | 6.3.5.5 | FIEJCOKB_03960 and FIEJCOKB_03959 | -
arginine decarboxylase | L-argininium(1+) + hydron => agmatinium(2+) + CO2 | periplasm | 4.1.1.19 | FIEJCOKB_00888 | -
aminopeptidase (pro-gly) | H2O + L-prolinylglycine zwitterion => glycine + L-proline | cytosol | - | FIEJCOKB_01298 or FIEJCOKB_02962 or FIEJCOKB_04188 or FIEJCOKB_03701 | -

Subsystem: Arginine and Proline Metabolism